# Metabolic pathways - Gemella sp. oral taxon 928 (part 1 of 3)
KEGG pathway got01100
Organism: Gemella sp. oral taxon 928 (Prokaryotes > Bacteria > Bacilli > Gemella)
Projected from a reference pathway through KEGG orthologs, so not all of it need apply to this organism.
Class: Pathway map

[Pentose phosphate pathway (Pentose phosphate cycle) (module M00004, complete in this genome)]
1) beta-D-Glucose 6-phosphate <=> D-Glucono-1,5-lactone 6-phosphate. beta-D-Glucose 6-phosphate + NADP+ <=> D-Glucono-1,5-lactone 6-phosphate + NADPH + H+ (R02736, EC 1.1.1.363, 1.1.1.49). Catalysed by glucose-6-phosphate 1-dehydrogenase: AXE85_01790. Alternatively: beta-D-Glucose 6-phosphate + NAD+ <=> D-Glucono-1,5-lactone 6-phosphate + NADH + H+ (R10907, EC 1.1.1.363). Catalysed by glucose-6-phosphate 1-dehydrogenase: AXE85_01790.
2) D-Glucono-1,5-lactone 6-phosphate <=> 6-Phospho-D-gluconate. D-Glucono-1,5-lactone 6-phosphate + H2O <=> 6-Phospho-D-gluconate (R02035, EC 3.1.1.31). Catalysed by 6-phosphogluconolactonase: AXE85_01595.
3) 6-Phospho-D-gluconate <=> D-Ribulose 5-phosphate. 6-Phospho-D-gluconate + NADP+ <=> D-Ribulose 5-phosphate + CO2 + NADPH + H+ (R01528, EC 1.1.1.44). Catalysed by 6-phosphogluconate dehydrogenase: AXE85_01785. Alternatively: 6-Phospho-D-gluconate + NAD+ <=> D-Ribulose 5-phosphate + CO2 + NADH + H+ (R10221, EC 1.1.1.343). Catalysed by 6-phosphogluconate dehydrogenase: AXE85_01785.
4) D-Ribulose 5-phosphate <=> D-Xylulose 5-phosphate (R01529, EC 5.1.3.1). Catalysed by ribulose-phosphate 3-epimerase: AXE85_04310.
5) From the product of step 3: D-Ribulose 5-phosphate <=> D-Ribose 5-phosphate. D-Ribose 5-phosphate <=> D-Ribulose 5-phosphate (R01056, EC 5.3.1.6). Catalysed by ribose 5-phosphate isomerase A: AXE85_01275.
6) D-Ribose 5-phosphate + D-Xylulose 5-phosphate <=> Sedoheptulose 7-phosphate + D-Glyceraldehyde 3-phosphate. Sedoheptulose 7-phosphate + D-Glyceraldehyde 3-phosphate <=> D-Ribose 5-phosphate + D-Xylulose 5-phosphate (R01641, EC 2.2.1.1). Catalysed by transketolase: AXE85_05400.
7) Sedoheptulose 7-phosphate + D-Glyceraldehyde 3-phosphate <=> D-Erythrose 4-phosphate + D-Fructose 6-phosphate (R08575, EC 2.2.1.2). Catalysed by transaldolase: AXE85_07355.
8) D-Erythrose 4-phosphate + D-Xylulose 5-phosphate <=> D-Fructose 6-phosphate + D-Glyceraldehyde 3-phosphate. D-Fructose 6-phosphate + D-Glyceraldehyde 3-phosphate <=> D-Erythrose 4-phosphate + D-Xylulose 5-phosphate (R01067, EC 2.2.1.1). Catalysed by transketolase: AXE85_05400.
9) D-Fructose 6-phosphate <=> alpha-D-Glucose 6-phosphate. alpha-D-Glucose 6-phosphate <=> D-Fructose 6-phosphate (R13199, EC 5.3.1.9). Catalysed by glucose-6-phosphate isomerase: AXE85_03160.
10) alpha-D-Glucose 6-phosphate <=> beta-D-Glucose 6-phosphate (R02739, EC 5.3.1.9). Catalysed by glucose-6-phosphate isomerase: AXE85_03160.

[De novo purine biosynthesis, PRPP + glutamine => IMP (module M00048, complete in this genome)]
1) 5-Phospho-alpha-D-ribose 1-diphosphate + L-Glutamine <=> 5-Phosphoribosylamine. 5-Phosphoribosylamine + Diphosphate + L-Glutamate <=> L-Glutamine + 5-Phospho-alpha-D-ribose 1-diphosphate + H2O (R01072, EC 2.4.2.14). Catalysed by amidophosphoribosyltransferase: AXE85_04500.
2) 5-Phosphoribosylamine <=> 5'-Phosphoribosylglycinamide. ATP + 5-Phosphoribosylamine + Glycine <=> ADP + Orthophosphate + 5'-Phosphoribosylglycinamide (R04144, EC 6.3.4.13). Catalysed by phosphoribosylamine---glycine ligase: AXE85_04520.
3) 5'-Phosphoribosylglycinamide <=> 5'-Phosphoribosyl-N-formylglycinamide. 10-Formyltetrahydrofolate + 5'-Phosphoribosylglycinamide <=> Tetrahydrofolate + 5'-Phosphoribosyl-N-formylglycinamide (R04325, EC 2.1.2.2). Catalysed by phosphoribosylglycinamide formyltransferase 1: AXE85_04510.
4) 5'-Phosphoribosyl-N-formylglycinamide <=> 2-(Formamido)-N1-(5'-phosphoribosyl)acetamidine. ATP + 5'-Phosphoribosyl-N-formylglycinamide + L-Glutamine + H2O <=> ADP + Orthophosphate + 2-(Formamido)-N1-(5'-phosphoribosyl)acetamidine + L-Glutamate (R04463, EC 6.3.5.3). Catalysed by phosphoribosylformylglycinamidine synthase: AXE85_04490.
5) 2-(Formamido)-N1-(5'-phosphoribosyl)acetamidine <=> Aminoimidazole ribotide. ATP + 2-(Formamido)-N1-(5'-phosphoribosyl)acetamidine <=> ADP + Orthophosphate + Aminoimidazole ribotide (R04208, EC 6.3.3.1). Catalysed by phosphoribosylformylglycinamidine cyclo-ligase: AXE85_04505.
6) Aminoimidazole ribotide <=> 5-Carboxyamino-1-(5-phospho-D-ribosyl)imidazole. ATP + Aminoimidazole ribotide + HCO3- <=> ADP + Orthophosphate + 5-Carboxyamino-1-(5-phospho-D-ribosyl)imidazole (R07404, EC 6.3.4.18). Catalysed by 5-(carboxyamino)imidazole ribonucleotide synthase: AXE85_04485.
7) 5-Carboxyamino-1-(5-phospho-D-ribosyl)imidazole <=> 1-(5-Phospho-D-ribosyl)-5-amino-4-imidazolecarboxylate (R07405, EC 5.4.99.18). Catalysed by 5-(carboxyamino)imidazole ribonucleotide mutase: AXE85_04480.
8) 1-(5-Phospho-D-ribosyl)-5-amino-4-imidazolecarboxylate <=> 1-(5'-Phosphoribosyl)-5-amino-4-(N-succinocarboxamide)-imidazole. ATP + 1-(5-Phospho-D-ribosyl)-5-amino-4-imidazolecarboxylate + L-Aspartate <=> ADP + Orthophosphate + 1-(5'-Phosphoribosyl)-5-amino-4-(N-succinocarboxamide)-imidazole (R04591, EC 6.3.2.6). Catalysed by phosphoribosylaminoimidazole-succinocarboxamide synthase: AXE85_04495.
9) 1-(5'-Phosphoribosyl)-5-amino-4-(N-succinocarboxamide)-imidazole <=> 1-(5'-Phosphoribosyl)-5-amino-4-imidazolecarboxamide. 1-(5'-Phosphoribosyl)-5-amino-4-(N-succinocarboxamide)-imidazole <=> Fumarate + 1-(5'-Phosphoribosyl)-5-amino-4-imidazolecarboxamide (R04559, EC 4.3.2.2). Catalysed by adenylosuccinate lyase: AXE85_04525.
10) 1-(5'-Phosphoribosyl)-5-amino-4-imidazolecarboxamide <=> 1-(5'-Phosphoribosyl)-5-formamido-4-imidazolecarboxamide. 10-Formyltetrahydrofolate + 1-(5'-Phosphoribosyl)-5-amino-4-imidazolecarboxamide <=> Tetrahydrofolate + 1-(5'-Phosphoribosyl)-5-formamido-4-imidazolecarboxamide (R04560, EC 2.1.2.3). Catalysed by phosphoribosylaminoimidazolecarboxamide formyltransferase / IMP cyclohydrolase: purH (AXE85_04515).
11) 1-(5'-Phosphoribosyl)-5-formamido-4-imidazolecarboxamide <=> IMP. IMP + H2O <=> 1-(5'-Phosphoribosyl)-5-formamido-4-imidazolecarboxamide (R01127, EC 3.5.4.10). Catalysed by phosphoribosylaminoimidazolecarboxamide formyltransferase / IMP cyclohydrolase: purH.

[UDP-MurNAc biosynthesis, Fru-6P => UDP-MurNAc (module M00995, complete in this genome)]
1) D-Fructose 6-phosphate <=> D-Glucosamine 6-phosphate. L-Glutamine + D-Fructose 6-phosphate <=> L-Glutamate + D-Glucosamine 6-phosphate (R00768, EC 2.6.1.16). Catalysed by glutamine---fructose-6-phosphate transaminase (isomerizing): AXE85_00450.
2) D-Glucosamine 6-phosphate <=> alpha-D-Glucosamine 1-phosphate. alpha-D-Glucosamine 1-phosphate <=> D-Glucosamine 6-phosphate (R02060, EC 5.4.2.10). Catalysed by phosphoglucosamine mutase: AXE85_07065.
3) alpha-D-Glucosamine 1-phosphate <=> N-Acetyl-alpha-D-glucosamine 1-phosphate. Acetyl-CoA + alpha-D-Glucosamine 1-phosphate <=> CoA + N-Acetyl-alpha-D-glucosamine 1-phosphate (R05332, EC 2.3.1.157). Catalysed by bifunctional UDP-N-acetylglucosamine pyrophosphorylase / glucosamine-1-phosphate N-acetyltransferase: glmU (AXE85_07410).
4) N-Acetyl-alpha-D-glucosamine 1-phosphate <=> UDP-N-acetyl-alpha-D-glucosamine. UTP + N-Acetyl-alpha-D-glucosamine 1-phosphate <=> Diphosphate + UDP-N-acetyl-alpha-D-glucosamine (R00416, EC 2.7.7.23). Catalysed by bifunctional UDP-N-acetylglucosamine pyrophosphorylase / glucosamine-1-phosphate N-acetyltransferase: glmU.
5) UDP-N-acetyl-alpha-D-glucosamine <=> UDP-N-acetyl-3-(1-carboxyvinyl)-D-glucosamine. Phosphoenolpyruvate + UDP-N-acetyl-alpha-D-glucosamine <=> UDP-N-acetyl-3-(1-carboxyvinyl)-D-glucosamine + Orthophosphate (R00660, EC 2.5.1.7). Catalysed by UDP-N-acetylglucosamine 1-carboxyvinyltransferase: AXE85_07990.
6) UDP-N-acetyl-3-(1-carboxyvinyl)-D-glucosamine <=> UDP-N-acetylmuramate. UDP-N-acetylmuramate + NAD+ <=> UDP-N-acetyl-3-(1-carboxyvinyl)-D-glucosamine + NADH + H+ (R03191, EC 1.3.1.98). Catalysed by UDP-N-acetylmuramate dehydrogenase: murB (AXE85_03350). Alternatively: UDP-N-acetylmuramate + NADP+ <=> UDP-N-acetyl-3-(1-carboxyvinyl)-D-glucosamine + NADPH + H+ (R03192, EC 1.3.1.98). Catalysed by UDP-N-acetylmuramate dehydrogenase: murB.

[Glycolysis, core module involving three-carbon compounds (module M00002, complete in this genome)]
1) Glycerone phosphate <=> D-Glyceraldehyde 3-phosphate. D-Glyceraldehyde 3-phosphate <=> Glycerone phosphate (R01015, EC 5.3.1.1). Catalysed by triosephosphate isomerase (TIM): AXE85_01820.
2) D-Glyceraldehyde 3-phosphate <=> 3-Phospho-D-glyceroyl phosphate. D-Glyceraldehyde 3-phosphate + Orthophosphate + NAD+ <=> 3-Phospho-D-glyceroyl phosphate + NADH + H+ (R01061, EC 1.2.1.12). Catalysed by glyceraldehyde 3-phosphate dehydrogenase (phosphorylating): AXE85_00040, AXE85_01810.
3) 3-Phospho-D-glyceroyl phosphate <=> 3-Phospho-D-glycerate. ATP + 3-Phospho-D-glycerate <=> ADP + 3-Phospho-D-glyceroyl phosphate (R01512, EC 2.7.2.3). Catalysed by phosphoglycerate kinase: AXE85_01815.
4) 3-Phospho-D-glycerate <=> 2-Phospho-D-glycerate. 2-Phospho-D-glycerate <=> 3-Phospho-D-glycerate (R01518, EC 5.4.2.11). Catalysed by 2,3-bisphosphoglycerate-dependent phosphoglycerate mutase: gpmA (AXE85_04400).
5) 2-Phospho-D-glycerate <=> Phosphoenolpyruvate. 2-Phospho-D-glycerate <=> Phosphoenolpyruvate + H2O (R00658, EC 4.2.1.11). Catalysed by enolase 1/2/3: eno (AXE85_01825).
6) Phosphoenolpyruvate <=> Pyruvate. ATP + Pyruvate <=> ADP + Phosphoenolpyruvate (R00200, EC 2.7.1.40). Catalysed by pyruvate kinase: AXE85_01590, AXE85_07120.

[Threonine biosynthesis, aspartate => homoserine => threonine (module M00018, complete in this genome)]
1) L-Aspartate <=> 4-Phospho-L-aspartate. ATP + L-Aspartate <=> ADP + 4-Phospho-L-aspartate (R00480, EC 2.7.2.4). Catalysed by aspartate kinase: AXE85_01715.
2) 4-Phospho-L-aspartate <=> L-Aspartate 4-semialdehyde. L-Aspartate 4-semialdehyde + Orthophosphate + NADP+ <=> 4-Phospho-L-aspartate + NADPH + H+ (R02291, EC 1.2.1.11). Catalysed by aspartate-semialdehyde dehydrogenase: AXE85_01735.
3) L-Aspartate 4-semialdehyde <=> L-Homoserine. L-Homoserine + NAD+ <=> L-Aspartate 4-semialdehyde + NADH + H+ (R01773, EC 1.1.1.3). Catalysed by homoserine dehydrogenase: AXE85_01720. Alternatively: L-Homoserine + NADP+ <=> L-Aspartate 4-semialdehyde + NADPH + H+ (R01775, EC 1.1.1.3). Catalysed by homoserine dehydrogenase: AXE85_01720.
4) L-Homoserine <=> O-Phospho-L-homoserine. ATP + L-Homoserine <=> ADP + O-Phospho-L-homoserine (R01771, EC 2.7.1.39). Catalysed by homoserine kinase: AXE85_01730.
5) O-Phospho-L-homoserine <=> L-Threonine. O-Phospho-L-homoserine + H2O <=> L-Threonine + Orthophosphate (R01466, EC 4.2.3.1). Catalysed by threonine synthase: AXE85_01725.

[Coenzyme A biosynthesis, pantothenate => CoA (module M00120, complete in this genome)]
1) Pantothenate <=> D-4'-Phosphopantothenate. ATP + Pantothenate <=> ADP + D-4'-Phosphopantothenate (R03018, EC 2.7.1.33). Catalysed by type III pantothenate kinase: AXE85_01755.
2) D-4'-Phosphopantothenate <=> (R)-4'-Phosphopantothenoyl-L-cysteine. CTP + D-4'-Phosphopantothenate + L-Cysteine <=> CMP + Diphosphate + (R)-4'-Phosphopantothenoyl-L-cysteine (R04231, EC 6.3.2.5). Catalysed by phosphopantothenoylcysteine decarboxylase / phosphopantothenate---cysteine ligase: AXE85_04085.
3) (R)-4'-Phosphopantothenoyl-L-cysteine <=> Pantetheine 4'-phosphate. (R)-4'-Phosphopantothenoyl-L-cysteine <=> Pantetheine 4'-phosphate + CO2 (R03269, EC 4.1.1.36). Catalysed by phosphopantothenoylcysteine decarboxylase / phosphopantothenate---cysteine ligase: AXE85_04085.
4) Pantetheine 4'-phosphate <=> Dephospho-CoA. ATP + Pantetheine 4'-phosphate <=> Diphosphate + Dephospho-CoA (R03035, EC 2.7.7.3). Catalysed by pantetheine-phosphate adenylyltransferase: coaD (AXE85_06285).
5) Dephospho-CoA <=> CoA. ATP + Dephospho-CoA <=> ADP + CoA (R00130, EC 2.7.1.24). Catalysed by dephospho-CoA kinase: AXE85_05985.

[Glycogen biosynthesis, glucose-1P => glycogen/starch (module M00854, complete in this genome)]
1) D-Glucose 1-phosphate <=> UDP-glucose. UTP + D-Glucose 1-phosphate <=> Diphosphate + UDP-glucose (R00289, EC 2.7.7.9). Catalysed by UTP--glucose-1-phosphate uridylyltransferase: AXE85_08115.
2) UDP-glucose <=> Amylose. Reaction R00292. No gene is listed for this step.
3) From the substrate of step 1: D-Glucose 1-phosphate <=> ADP-glucose. ATP + D-Glucose 1-phosphate <=> Diphosphate + ADP-glucose (R00948, EC 2.7.7.27). Catalysed by glucose-1-phosphate adenylyltransferase: glgC (AXE85_04265), AXE85_04270.
4) ADP-glucose <=> Amylose. ADP-glucose + Amylose <=> ADP + Amylose (R02421, EC 2.4.1.21). Catalysed by starch synthase: AXE85_04275.
5) Amylose <=> Starch (R02110, EC 2.4.1.18). Catalysed by 1,4-alpha-glucan branching enzyme: AXE85_04260.

[Thiamine salvage pathway, HMP/HET => TMP (module M00899, complete in this genome)]
1) 5-(2-Hydroxyethyl)-4-methylthiazole <=> 4-Methyl-5-(2-phosphooxyethyl)thiazole. ATP + 5-(2-Hydroxyethyl)-4-methylthiazole <=> ADP + 4-Methyl-5-(2-phosphooxyethyl)thiazole (R04448, EC 2.7.1.50). Catalysed by hydroxyethylthiazole kinase: AXE85_02300.
2) New starting compound: 4-Amino-5-hydroxymethyl-2-methylpyrimidine <=> 4-Amino-2-methyl-5-(phosphooxymethyl)pyrimidine. ATP + 4-Amino-5-hydroxymethyl-2-methylpyrimidine <=> ADP + 4-Amino-2-methyl-5-(phosphooxymethyl)pyrimidine (R03471, EC 2.7.1.49). Catalysed by hydroxymethylpyrimidine/phosphomethylpyrimidine kinase: AXE85_02295.
3) 4-Amino-2-methyl-5-(phosphooxymethyl)pyrimidine <=> 4-Amino-5-hydroxymethyl-2-methylpyrimidine diphosphate. ATP + 4-Amino-2-methyl-5-(phosphooxymethyl)pyrimidine <=> ADP + 4-Amino-5-hydroxymethyl-2-methylpyrimidine diphosphate (R04509, EC 2.7.4.7). Catalysed by hydroxymethylpyrimidine/phosphomethylpyrimidine kinase: AXE85_02295.
4) 4-Amino-5-hydroxymethyl-2-methylpyrimidine diphosphate + 4-Methyl-5-(2-phosphooxyethyl)thiazole <=> Thiamin monophosphate. 4-Amino-5-hydroxymethyl-2-methylpyrimidine diphosphate + 4-Methyl-5-(2-phosphooxyethyl)thiazole <=> Diphosphate + Thiamin monophosphate (R03223, EC 2.5.1.3). Catalysed by thiamine-phosphate pyrophosphorylase: thiE (AXE85_02305).

[C10-C20 isoprenoid biosynthesis, bacteria (module M00364, complete in this genome)]
1) Dimethylallyl diphosphate + Isopentenyl diphosphate <=> Geranyl diphosphate. Dimethylallyl diphosphate + Isopentenyl diphosphate <=> Diphosphate + Geranyl diphosphate (R01658, EC 2.5.1.1). Catalysed by geranylgeranyl diphosphate synthase, type II: AXE85_05360.
2) Geranyl diphosphate + Isopentenyl diphosphate <=> trans,trans-Farnesyl diphosphate. Geranyl diphosphate + Isopentenyl diphosphate <=> Diphosphate + trans,trans-Farnesyl diphosphate (R02003, EC 2.5.1.10). Catalysed by geranylgeranyl diphosphate synthase, type II: AXE85_05360.
3) trans,trans-Farnesyl diphosphate + Isopentenyl diphosphate <=> Geranylgeranyl diphosphate. trans,trans-Farnesyl diphosphate + Isopentenyl diphosphate <=> Diphosphate + Geranylgeranyl diphosphate (R02061, EC 2.5.1.29). Catalysed by geranylgeranyl diphosphate synthase, type II: AXE85_05360.

[Pyruvate oxidation, pyruvate => acetyl-CoA (module M00307, complete in this genome)]
1) Pyruvate + Thiamin diphosphate => 2-(alpha-Hydroxyethyl)thiamine diphosphate. Pyruvate + Thiamin diphosphate <=> 2-(alpha-Hydroxyethyl)thiamine diphosphate + CO2 (R00014, EC 1.2.4.1). Catalysed by pyruvate dehydrogenase E1 component subunit alpha: AXE85_04800, AXE85_07650; pyruvate dehydrogenase E1 component subunit beta: AXE85_04805, AXE85_07645.
2) 2-(alpha-Hydroxyethyl)thiamine diphosphate + Enzyme N6-(lipoyl)lysine <=> [Dihydrolipoyllysine-residue acetyltransferase] S-acetyldihydrolipoyllysine + Thiamin diphosphate (R03270, EC 1.2.4.1). Catalysed by pyruvate dehydrogenase E1 component subunit alpha: AXE85_04800, AXE85_07650; pyruvate dehydrogenase E1 component subunit beta: AXE85_04805, AXE85_07645.
3) [Dihydrolipoyllysine-residue acetyltransferase] S-acetyldihydrolipoyllysine => Acetyl-CoA + Enzyme N6-(dihydrolipoyl)lysine. Acetyl-CoA + Enzyme N6-(dihydrolipoyl)lysine <=> CoA + [Dihydrolipoyllysine-residue acetyltransferase] S-acetyldihydrolipoyllysine (R02569, EC 2.3.1.12). Catalysed by pyruvate dehydrogenase E2 component (dihydrolipoyllysine-residue acetyltransferase): AXE85_04810, AXE85_07640.
  Alternative to steps 1-3: Pyruvate <=> Acetyl-CoA. Pyruvate + CoA + NAD+ <=> Acetyl-CoA + CO2 + NADH + H+ (R00209, EC 1.2.1.104). Catalysed by pyruvate dehydrogenase E1 component subunit alpha: AXE85_04800, AXE85_07650; pyruvate dehydrogenase E1 component subunit beta: AXE85_04805, AXE85_07645; dihydrolipoyl dehydrogenase: AXE85_04815, AXE85_07635; pyruvate dehydrogenase E2 component (dihydrolipoyllysine-residue acetyltransferase): AXE85_04810, AXE85_07640. Alternatively: 2 Reduced ferredoxin + Acetyl-CoA + CO2 + 2 H+ <=> 2 Oxidized ferredoxin + Pyruvate + CoA (R01196, EC 1.2.7.11). Catalysed by 2-oxoglutarate/2-oxoacid ferredoxin oxidoreductase subunit alpha: AXE85_06250; 2-oxoglutarate/2-oxoacid ferredoxin oxidoreductase subunit beta: AXE85_06245.
4) Enzyme N6-(dihydrolipoyl)lysine <=> Enzyme N6-(lipoyl)lysine. Enzyme N6-(dihydrolipoyl)lysine + NAD+ <=> Enzyme N6-(lipoyl)lysine + NADH + H+ (R07618, EC 1.8.1.4). Catalysed by dihydrolipoyl dehydrogenase: AXE85_04815, AXE85_07635.

[Phosphatidylethanolamine (PE) biosynthesis, PA => PS => PE (module M00093, complete in this genome)]
1) Phosphatidate <=> CDP-diacylglycerol. CTP + Phosphatidate <=> Diphosphate + CDP-diacylglycerol (R01799, EC 2.7.7.41). Catalysed by phosphatidate cytidylyltransferase: AXE85_07340.
2) CDP-diacylglycerol <=> Phosphatidylserine. CDP-diacylglycerol + L-Serine <=> CMP + Phosphatidylserine (R01800, EC 2.7.8.8). Catalysed by CDP-diacylglycerol---serine O-phosphatidyltransferase: AXE85_06530.
3) Phosphatidylserine <=> Phosphatidylethanolamine. Phosphatidylserine <=> Phosphatidylethanolamine + CO2 (R02055, EC 4.1.1.65). Catalysed by phosphatidylserine decarboxylase: AXE85_07200.

[Cysteine biosynthesis, serine => cysteine (module M00021, complete in this genome)]
1) L-Serine <=> O-Acetyl-L-serine. L-Serine + Acetyl-CoA <=> O-Acetyl-L-serine + CoA (R00586, EC 2.3.1.30). Catalysed by serine O-acetyltransferase: AXE85_08015.
2) O-Acetyl-L-serine + Hydrogen sulfide <=> L-Cysteine. O-Acetyl-L-serine + Hydrogen sulfide <=> L-Cysteine + Acetate (R00897, EC 2.5.1.47). Catalysed by cysteine synthase: AXE85_08020.

[Phosphate acetyltransferase-acetate kinase pathway, acetyl-CoA => acetate (module M00579, complete in this genome)]
1) Acetyl-CoA <=> Acetyl phosphate. Acetyl-CoA + Orthophosphate <=> CoA + Acetyl phosphate (R00230, EC 2.3.1.8). Catalysed by phosphate acetyltransferase: eutD (AXE85_07985).
2) Acetyl phosphate <=> Acetate. ATP + Acetate <=> ADP + Acetyl phosphate (R00315, EC 2.7.2.1). Catalysed by acetate kinase: AXE85_04905.

[UDP-Galf biosynthesis, UDP-Glc => UDP-Galf (module M01004, complete in this genome)]
1) UDP-glucose <=> UDP-alpha-D-galactose (R00291, EC 5.1.3.2). Catalysed by UDP-glucose 4-epimerase: AXE85_00135.
2) UDP-alpha-D-galactose <=> UDP-alpha-D-galactofuranose (R00505, EC 5.4.99.9). Catalysed by UDP-galactopyranose mutase: AXE85_01075.

[Reductive pentose phosphate cycle (Calvin cycle) (module M00165, partly present)]
1) CO2 + D-Ribulose 1,5-bisphosphate <=> 3-Phospho-D-glycerate. Reaction R00024. No gene is listed for this step.
2) 3-Phospho-D-glycerate <=> 3-Phospho-D-glyceroyl phosphate. Reaction R01512 (AXE85_01815), as in step 3 of module M00002.
3) 3-Phospho-D-glyceroyl phosphate <=> D-Glyceraldehyde 3-phosphate. Reaction R01061 (AXE85_00040, AXE85_01810), as in step 2 of module M00002.
4) D-Glyceraldehyde 3-phosphate <=> Glycerone phosphate. Reaction R01015 (AXE85_01820), as in step 1 of module M00002.
5) D-Glyceraldehyde 3-phosphate + Glycerone phosphate <=> D-Fructose 1,6-bisphosphate. D-Fructose 1,6-bisphosphate <=> Glycerone phosphate + D-Glyceraldehyde 3-phosphate (R01068, EC 4.1.2.13). Catalysed by fructose-bisphosphate aldolase, class II: AXE85_06040.
6) D-Fructose 1,6-bisphosphate <=> D-Fructose 6-phosphate. D-Fructose 1,6-bisphosphate + H2O <=> D-Fructose 6-phosphate + Orthophosphate (R00762, EC 3.1.3.11). Catalysed by fructose-1,6-bisphosphatase III: AXE85_02200.
7) D-Fructose 6-phosphate + D-Glyceraldehyde 3-phosphate <=> D-Erythrose 4-phosphate + D-Xylulose 5-phosphate. Reaction R01067 (AXE85_05400), as in step 8 of module M00004.
8) D-Erythrose 4-phosphate + Glycerone phosphate <=> Sedoheptulose 1,7-bisphosphate. Sedoheptulose 1,7-bisphosphate <=> Glycerone phosphate + D-Erythrose 4-phosphate (R01829, EC 4.1.2.13). Catalysed by fructose-bisphosphate aldolase, class II: AXE85_06040.
9) From the product of step 7: D-Erythrose 4-phosphate + D-Fructose 6-phosphate <=> Sedoheptulose 7-phosphate + D-Glyceraldehyde 3-phosphate. Reaction R08575 (AXE85_07355), as in step 7 of module M00004.
10) From the product of step 8: Sedoheptulose 1,7-bisphosphate <=> Sedoheptulose 7-phosphate. Reaction R01845. No gene is listed for this step.
11) Sedoheptulose 7-phosphate + D-Glyceraldehyde 3-phosphate <=> D-Ribose 5-phosphate + D-Xylulose 5-phosphate. Reaction R01641 (AXE85_05400), as in step 6 of module M00004.
12) D-Ribose 5-phosphate <=> D-Ribulose 5-phosphate. Reaction R01056 (AXE85_01275), as in step 5 of module M00004.
13) From the product of step 11: D-Xylulose 5-phosphate <=> D-Ribulose 5-phosphate. Reaction R01529 (AXE85_04310), as in step 4 of module M00004.
14) D-Ribulose 5-phosphate <=> D-Ribulose 1,5-bisphosphate. Reaction R01523. No gene is listed for this step.

[Tetrahydrofolate biosynthesis, GTP => THF (module M00126, partly present)]
1) GTP <=> Formamidopyrimidine nucleoside triphosphate. GTP + H2O <=> Formamidopyrimidine nucleoside triphosphate (R00428, EC 3.5.4.16). Catalysed by GTP cyclohydrolase IA: AXE85_03960.
2) Formamidopyrimidine nucleoside triphosphate <=> 2,5-Diaminopyrimidine nucleoside triphosphate. Formamidopyrimidine nucleoside triphosphate + H2O <=> 2,5-Diaminopyrimidine nucleoside triphosphate + Formate (R05046, EC 3.5.4.16). Catalysed by GTP cyclohydrolase IA: AXE85_03960.
3) 2,5-Diaminopyrimidine nucleoside triphosphate <=> 2,5-Diamino-6-(5'-triphosphoryl-3',4'-trihydroxy-2'-oxopentyl)-amino-4-oxopyrimidine (R05048, EC 3.5.4.16). Catalysed by GTP cyclohydrolase IA: AXE85_03960.
4) 2,5-Diamino-6-(5'-triphosphoryl-3',4'-trihydroxy-2'-oxopentyl)-amino-4-oxopyrimidine <=> 7,8-Dihydroneopterin 3'-triphosphate. 7,8-Dihydroneopterin 3'-triphosphate + H2O <=> 2,5-Diamino-6-(5'-triphosphoryl-3',4'-trihydroxy-2'-oxopentyl)-amino-4-oxopyrimidine (R04639, EC 3.5.4.16). Catalysed by GTP cyclohydrolase IA: AXE85_03960.
5) 7,8-Dihydroneopterin 3'-triphosphate <=> Dihydroneopterin phosphate. Reaction R04638. No gene is listed for this step.
6) Dihydroneopterin phosphate <=> 7,8-Dihydroneopterin. Reaction R04621. No gene is listed for this step.
7) 7,8-Dihydroneopterin <=> 6-(Hydroxymethyl)-7,8-dihydropterin. 7,8-Dihydroneopterin <=> Glycolaldehyde + 6-(Hydroxymethyl)-7,8-dihydropterin (R03504, EC 4.1.2.25). Catalysed by 7,8-dihydroneopterin aldolase/epimerase/oxygenase: AXE85_06600.
8) 6-(Hydroxymethyl)-7,8-dihydropterin <=> 6-Hydroxymethyl-7,8-dihydropterin diphosphate. ATP + 6-(Hydroxymethyl)-7,8-dihydropterin <=> AMP + 6-Hydroxymethyl-7,8-dihydropterin diphosphate (R03503, EC 2.7.6.3). Catalysed by 2-amino-4-hydroxy-6-hydroxymethyldihydropteridine diphosphokinase: AXE85_06595.
9) From the product of step 7: 6-(Hydroxymethyl)-7,8-dihydropterin <=> Dihydropteroate. 6-(Hydroxymethyl)-7,8-dihydropterin + 4-Aminobenzoate <=> Dihydropteroate + H2O (R03066, EC 2.5.1.15). Catalysed by dihydropteroate synthase: AXE85_08045.
10) From the product of step 8: 6-Hydroxymethyl-7,8-dihydropterin diphosphate <=> Dihydropteroate. 6-Hydroxymethyl-7,8-dihydropterin diphosphate + 4-Aminobenzoate <=> Diphosphate + Dihydropteroate (R03067, EC 2.5.1.15). Catalysed by dihydropteroate synthase: AXE85_08045.
11) Dihydropteroate <=> Dihydrofolate. ATP + Dihydropteroate + L-Glutamate <=> ADP + Orthophosphate + Dihydrofolate (R02237, EC 6.3.2.12, 6.3.2.17). Catalysed by dihydrofolate synthase / folylpolyglutamate synthase: AXE85_08050.
12) Dihydrofolate <=> Tetrahydrofolate. Reaction R00936 or R00939. No gene is listed for this step.

[Methionine biosynthesis, aspartate => homoserine => methionine (module M00017, partly present)]
1) L-Aspartate <=> 4-Phospho-L-aspartate. Reaction R00480 (AXE85_01715), as in step 1 of module M00018.
2) 4-Phospho-L-aspartate <=> L-Aspartate 4-semialdehyde. Reaction R02291 (AXE85_01735), as in step 2 of module M00018.
3) L-Aspartate 4-semialdehyde <=> L-Homoserine. Reaction R01773 (AXE85_01720), as in step 3 of module M00018. Alternatively: Reaction R01775 (AXE85_01720), as in step 3 of module M00018.
4) L-Homoserine <=> O-Succinyl-L-homoserine. Succinyl-CoA + L-Homoserine <=> CoA + O-Succinyl-L-homoserine (R01777, EC 2.3.1.46). Catalysed by homoserine O-succinyltransferase/O-acetyltransferase: AXE85_02065.
5) O-Succinyl-L-homoserine <=> L-Cystathionine. Reaction R03260. No gene is listed for this step.
6) From the product of step 3: L-Homoserine <=> O-Phospho-L-homoserine. Reaction R01771 (AXE85_01730), as in step 4 of module M00018.
7) O-Phospho-L-homoserine <=> L-Cystathionine. Reaction R13363. No gene is listed for this step.
8) L-Cystathionine <=> L-Homocysteine. L-Cystathionine + H2O <=> L-Homocysteine + Ammonia + Pyruvate (R01286, EC 4.4.1.13). Catalysed by cysteine-S-conjugate beta-lyase: AXE85_06740; cysteine-S-conjugate beta-lyase: AXE85_04730.
9) L-Homocysteine <=> L-Methionine. 5-Methyltetrahydropteroyltri-L-glutamate + L-Homocysteine <=> Tetrahydropteroyltri-L-glutamate + L-Methionine (R04405, EC 2.1.1.14). Catalysed by 5-methyltetrahydropteroyltriglutamate--homocysteine methyltransferase: AXE85_01685, AXE85_02545, AXE85_06005.

[De novo pyrimidine biosynthesis, glutamine (+ PRPP) => UMP (module M00051, partly present)]
1) L-Glutamine <=> Carbamoyl phosphate. 2 ATP + L-Glutamine + HCO3- + H2O <=> 2 ADP + Orthophosphate + L-Glutamate + Carbamoyl phosphate (R00575, EC 6.3.5.5). Catalysed by carbamoyl-phosphate synthase large subunit: AXE85_02985; carbamoyl-phosphate synthase small subunit: AXE85_02980.
2) Carbamoyl phosphate <=> N-Carbamoyl-L-aspartate. Carbamoyl phosphate + L-Aspartate <=> Orthophosphate + N-Carbamoyl-L-aspartate (R01397, EC 2.1.3.2). Catalysed by aspartate carbamoyltransferase catalytic subunit: AXE85_02970.
3) N-Carbamoyl-L-aspartate <=> (S)-Dihydroorotate. (S)-Dihydroorotate + H2O <=> N-Carbamoyl-L-aspartate (R01993, EC 3.5.2.3). Catalysed by dihydroorotase: AXE85_02975.
4) (S)-Dihydroorotate <=> Orotate. (S)-Dihydroorotate + Fumarate <=> Orotate + Succinate (R01867, EC 1.3.98.1). Catalysed by dihydroorotate dehydrogenase (fumarate): AXE85_02950. Alternatively: (S)-Dihydroorotate + NAD+ <=> Orotate + H+ + NADH (R01869, EC 1.3.1.14). Catalysed by dihydroorotate dehydrogenase electron transfer subunit: AXE85_02990; dihydroorotate dehydrogenase (NAD+) catalytic subunit: AXE85_02995.
5) Orotate + 5-Phospho-alpha-D-ribose 1-diphosphate <=> Orotidine 5'-phosphate. Orotidine 5'-phosphate + Diphosphate <=> Orotate + 5-Phospho-alpha-D-ribose 1-diphosphate (R01870, EC 2.4.2.10). Catalysed by orotate phosphoribosyltransferase: AXE85_03005.
6) Orotidine 5'-phosphate <=> UMP. Orotidine 5'-phosphate <=> UMP + CO2 (R00965, EC 4.1.1.23). Catalysed by orotidine-5'-phosphate decarboxylase: AXE85_03000.

[C5 isoprenoid biosynthesis, mevalonate pathway (module M00095, partly present)]
1) Acetyl-CoA <=> Acetoacetyl-CoA. 2 Acetyl-CoA <=> CoA + Acetoacetyl-CoA (R00238, EC 2.3.1.9). Catalysed by acetyl-CoA C-acetyltransferase: AXE85_00165.
2) Acetoacetyl-CoA + Acetyl-CoA <=> (S)-3-Hydroxy-3-methylglutaryl-CoA. (S)-3-Hydroxy-3-methylglutaryl-CoA + CoA <=> Acetyl-CoA + H2O + Acetoacetyl-CoA (R01978, EC 2.3.3.10). Catalysed by hydroxymethylglutaryl-CoA synthase: AXE85_00150.
3) (S)-3-Hydroxy-3-methylglutaryl-CoA <=> (R)-Mevalonate. Reaction R02082. No gene is listed for this step.
4) (R)-Mevalonate <=> (R)-5-Phosphomevalonate. ATP + (R)-Mevalonate <=> ADP + (R)-5-Phosphomevalonate (R02245, EC 2.7.1.36). Catalysed by mevalonate kinase: AXE85_01890.
5) (R)-5-Phosphomevalonate <=> (R)-5-Diphosphomevalonate. ATP + (R)-5-Phosphomevalonate <=> ADP + (R)-5-Diphosphomevalonate (R03245, EC 2.7.4.2). Catalysed by phosphomevalonate kinase: AXE85_01880.
6) (R)-5-Diphosphomevalonate <=> Isopentenyl diphosphate. ATP + (R)-5-Diphosphomevalonate <=> ADP + Orthophosphate + Isopentenyl diphosphate + CO2 (R01121, EC 4.1.1.33). Catalysed by diphosphomevalonate decarboxylase: AXE85_01885.
7) Isopentenyl diphosphate <=> Dimethylallyl diphosphate (R01123, EC 5.3.3.2). Catalysed by isopentenyl-diphosphate Delta-isomerase: AXE85_01875.

[Guanine ribonucleotide biosynthesis, IMP => GDP,GTP (module M00050, partly present)]
1) IMP <=> Xanthosine 5'-phosphate. IMP + NAD+ + H2O <=> Xanthosine 5'-phosphate + NADH + H+ (R01130, EC 1.1.1.205). Catalysed by IMP dehydrogenase: AXE85_01775.
2) Xanthosine 5'-phosphate <=> GMP. ATP + Xanthosine 5'-phosphate + Ammonia <=> AMP + Diphosphate + GMP (R01230, EC 6.3.5.2). Catalysed by GMP synthase (glutamine-hydrolysing): AXE85_01615. Alternatively: ATP + Xanthosine 5'-phosphate + L-Glutamine + H2O <=> AMP + Diphosphate + GMP + L-Glutamate (R01231, EC 6.3.5.2). Catalysed by GMP synthase (glutamine-hydrolysing): AXE85_01615.
3) GMP <=> GDP. ATP + GMP <=> ADP + GDP (R00332, EC 2.7.4.8). Catalysed by guanylate kinase: AXE85_03795.
4) GDP <=> GTP. Reaction R00330. No gene is listed for this step.

[Deoxyribonucleotide biosynthesis, ADP/GDP/CDP/UDP => dATP/dGTP/dCTP/dUTP (module M00053, partly present)]
1) ADP <=> dADP. dADP + Thioredoxin disulfide + H2O <=> Thioredoxin + ADP (R02017, EC 1.17.4.1). Catalysed by ribonucleoside-diphosphate reductase alpha chain: AXE85_02035; ribonucleoside-diphosphate reductase beta chain: AXE85_02040.
2) dADP <=> dATP. Reaction R01137. No gene is listed for this step.
3) New starting compound: GDP <=> dGDP. dGDP + Thioredoxin disulfide + H2O <=> GDP + Thioredoxin (R02019, EC 1.17.4.1). Catalysed by ribonucleoside-diphosphate reductase alpha chain: AXE85_02035; ribonucleoside-diphosphate reductase beta chain: AXE85_02040.
4) dGDP <=> dGTP. Reaction R01857. No gene is listed for this step.
5) New starting compound: CDP <=> dCDP. dCDP + Thioredoxin disulfide + H2O <=> Thioredoxin + CDP (R02024, EC 1.17.4.1). Catalysed by ribonucleoside-diphosphate reductase alpha chain: AXE85_02035; ribonucleoside-diphosphate reductase beta chain: AXE85_02040.
6) dCDP <=> dCTP. Reaction R02326. No gene is listed for this step.
7) New starting compound: UDP <=> dUDP. dUDP + Thioredoxin disulfide + H2O <=> Thioredoxin + UDP (R02018, EC 1.17.4.1). Catalysed by ribonucleoside-diphosphate reductase alpha chain: AXE85_02035; ribonucleoside-diphosphate reductase beta chain: AXE85_02040.
8) dUDP <=> dUTP. Reaction R02331. No gene is listed for this step.

[Adenine ribonucleotide biosynthesis, IMP => ADP,ATP (module M00049, partly present)]
1) IMP <=> N6-(1,2-Dicarboxyethyl)-AMP. GTP + IMP + L-Aspartate <=> GDP + Orthophosphate + N6-(1,2-Dicarboxyethyl)-AMP (R01135, EC 6.3.4.4). Catalysed by adenylosuccinate synthase: AXE85_04535.
2) N6-(1,2-Dicarboxyethyl)-AMP <=> AMP. N6-(1,2-Dicarboxyethyl)-AMP <=> Fumarate + AMP (R01083, EC 4.3.2.2). Catalysed by adenylosuccinate lyase: AXE85_04525.
3) AMP <=> ADP. ATP + AMP <=> 2 ADP (R00127, EC 2.7.4.3). Catalysed by adenylate kinase: AXE85_00230.
4) ADP <=> ATP. Reaction R00331. No gene is listed for this step.

[Pyrimidine ribonucleotide biosynthesis, UMP => UDP/UTP,CDP/CTP (module M00052, partly present)]
1) UMP <=> UDP. ATP + UMP <=> ADP + UDP (R00158, EC 2.7.4.22). Catalysed by uridylate kinase: pyrH (AXE85_06065).
2) UDP <=> UTP. Reaction R00156. No gene is listed for this step.
3) UTP <=> CTP. ATP + UTP + Ammonia <=> ADP + Orthophosphate + CTP (R00571, EC 6.3.4.2). Catalysed by CTP synthase: AXE85_03015. Alternatively: ATP + UTP + L-Glutamine + H2O <=> ADP + Orthophosphate + CTP + L-Glutamate (R00573, EC 6.3.4.2). Catalysed by CTP synthase: AXE85_03015.
4) CTP <=> CDP. Reaction R00570. No gene is listed for this step.

[C1-unit interconversion, prokaryotes (module M00140, partly present)]
1) Tetrahydrofolate <=> 5,10-Methylenetetrahydrofolate. 5,10-Methylenetetrahydrofolate + Glycine + H2O <=> Tetrahydrofolate + L-Serine (R00945, EC 2.1.2.1). Catalysed by glycine hydroxymethyltransferase: glyA (AXE85_03320).
